C2R09 (sirno/niche_expansion_data): Alternate Carbon Metabolism
Organism: an organism or community that the file does not name
115 reactions and 90 genes.
The model file names no subsystems; reactions are grouped by the subsystem or pathway that their identifiers have in BiGG, VMH, KEGG or MetaCyc, so a group may be only a fragment of its pathway.

1. 2-dehydro-D-gluconate reductase (NADH) (2DGLCNRx)
   H+ + NADH + 2-Dehydro-D-gluconate => D-Gluconate + NAD+  (cytosol)
   Genes: SEED_fig_6666666_289153_peg_506

2. 5-dehydro-D-gluconate reductase (5DGLCNR), EC 1.1.1.69
   5-Dehydro-D-gluconate + H+ + NADPH <=> D-Gluconate + NADP+  (cytosol)
   Genes: SEED_fig_6666666_289153_peg_2972

3. Gluconokinase (GNK), EC 2.7.1.12
   ATP + D-Gluconate => 6-Phospho-D-gluconate + ADP + H+  (cytosol)
   Genes: SEED_fig_6666666_289153_peg_662

4. 2-dehydro-D-gluconate reductase (NADPH) (2DGLCNRy), EC 1.1.1.215
   H+ + NADPH + 2-Dehydro-D-gluconate => D-Gluconate + NADP+  (cytosol)
   Genes: SEED_fig_6666666_289153_peg_506

5. Arabinose-5-phosphate isomerase (A5PISO), EC 5.3.1.13
   D-Ribulose 5-phosphate <=> D-Arabinose 5-phosphate  (cytosol)
   Genes: SEED_fig_6666666_289153_peg_713

6. Alpha-amylase (AAMYL)
   1,4-alpha-D-glucan => Maltohexaose  (cytosol)
   Genes: SEED_fig_6666666_289153_peg_347

7. Maltodextrin glucosidase (maltohexaose) (MLTG4), EC 3.2.1.20
   H2O + Maltohexaose => D-Glucose + Maltopentaose  (cytosol)
   Genes: SEED_fig_6666666_289153_peg_2877 or SEED_fig_6666666_289153_peg_598

8. Maltodextrin glucosidase (maltopentaose) (MLTG3), EC 3.2.1.74
   H2O + Maltopentaose => D-Glucose + Maltotetraose  (cytosol)
   Genes: SEED_fig_6666666_289153_peg_2877 or SEED_fig_6666666_289153_peg_598

9. Maltodextrin glucosidase (maltotetraose) (MLTG2)
   H2O + Maltotetraose => D-Glucose + Maltotriose  (cytosol)
   Genes: SEED_fig_6666666_289153_peg_2877 or SEED_fig_6666666_289153_peg_598

10. Maltodextrin glucosidase (maltotriose) (MLTG1), EC 3.2.1.20
   H2O + Maltotriose => D-Glucose + Maltose  (cytosol)
   Genes: SEED_fig_6666666_289153_peg_2877 or SEED_fig_6666666_289153_peg_598

11. Maltooligosyltrehalose synthase (maltotetraose) (MOTS1)
   Maltotetraose => Maltosyltrehalose  (cytosol)

12. Maltooligosyltrehalose trehalohydrolase (maltosyltrehalose) (MOTH1)
   H2O + Maltosyltrehalose => Maltose + Trehalose  (cytosol)
   Genes: SEED_fig_6666666_289153_peg_2919

13. Alpha,alpha-trehalase (TREH), EC 3.2.1.28
   H2O + Trehalose => 2 D-Glucose  (cytosol)

14. Maltooligosyltrehalose synthase (maltopentaose) (MOTS2)
   Maltopentaose => Maltotriosyltrehalose  (cytosol)

15. Maltooligosyltrehalose trehalohydrolase (maltotriosyltrehalose) (MOTH2)
   H2O + Maltotriosyltrehalose => Maltotriose + Trehalose  (cytosol)
   Genes: SEED_fig_6666666_289153_peg_2919

16. Maltooligosyltrehalose synthase (maltohexaose) (MOTS3)
   Maltohexaose => Maltotetraosyltrehalose  (cytosol)

17. Maltooligosyltrehalose trehalohydrolase (maltotetraosyltrehalose) (MOTH3)
   H2O + Maltotetraosyltrehalose => Maltotetraose + Trehalose  (cytosol)
   Genes: SEED_fig_6666666_289153_peg_2919

18. Arbutin 6-phosphate glucohydrolase (AB6PGH), EC 3.2.1.86
   Arbutin 6-phosphate + H2O => D-Glucose 6-phosphate + Hydroquinone  (cytosol)

19. Phosphoglucomutase (PGMT), EC 5.4.2.5
   D-Glucose 1-phosphate <=> D-Glucose 6-phosphate  (cytosol)
   Genes: SEED_fig_6666666_289153_peg_1388 or SEED_fig_6666666_289153_peg_1506 or SEED_fig_6666666_289153_peg_458 or SEED_fig_6666666_289153_peg_544

20. Alpha,alpha-trehalose-phosphate synthase (UDP-forming) (TRE6PS), EC 2.4.1.15
   D-Glucose 6-phosphate + UDPglucose => H+ + Alpha,alpha'-Trehalose 6-phosphate + UDP  (cytosol)
   Genes: SEED_fig_6666666_289153_peg_643

21. Trehalose-6-phosphate hydrolase (TRE6PH), EC 3.2.1.93
   H2O + Alpha,alpha'-Trehalose 6-phosphate => D-Glucose 6-phosphate + D-Glucose  (cytosol)
   Genes: SEED_fig_6666666_289153_peg_598

22. Trehalose-phosphatase (TRE6PP), EC 3.1.3.12
   H2O + Alpha,alpha'-Trehalose 6-phosphate => Phosphate + Trehalose  (cytosol)
   Genes: SEED_fig_6666666_289153_peg_642 or SEED_fig_6666666_289153_peg_643

23. N-acetylmuramate 6-phosphate hydrolase (ACM6PH), EC 4.2.1.126
   N-acetylmuramate 6-phosphate + H2O => N-Acetyl-D-glucosamine 6-phosphate + D-Lactate  (cytosol)

24. N-acetylglucosamine-6-phosphate deacetylase (AGDC), EC 3.5.1.25
   N-Acetyl-D-glucosamine 6-phosphate + H2O => Acetate + D-Glucosamine 6-phosphate  (cytosol)
   Genes: SEED_fig_6666666_289153_peg_666 or SEED_fig_6666666_289153_peg_772

25. Glucosamine-6-phosphate deaminase (G6PDA), EC 3.5.99.6
   D-Glucosamine 6-phosphate + H2O => D-Fructose 6-phosphate + Ammonium  (cytosol)
   Genes: SEED_fig_6666666_289153_peg_775 or SEED_fig_6666666_289153_peg_783

26. Mannitol-1-phosphate 5-dehydrogenase (M1PD), EC 1.1.1.17
   D-Mannitol 1-phosphate + NAD+ <=> D-Fructose 6-phosphate + H+ + NADH  (cytosol)

27. Mannose-6-phosphate isomerase (MAN6PI), EC 5.3.1.8
   D-Mannose 6-phosphate <=> D-Fructose 6-phosphate  (cytosol)
   Genes: SEED_fig_6666666_289153_peg_2885

28. Sorbitol-6-phosphate dehydrogenase (SBTPD), EC 1.1.1.140
   NAD+ + D-Sorbitol 6-phosphate <=> D-Fructose 6-phosphate + H+ + NADH  (cytosol)

29. N-acetylmannosamine 6-phosphate epimerase (AMANAPEr), EC 5.1.3.9
   N-Acetyl-D-mannosamine 6-phosphate <=> N-Acetyl-D-glucosamine 6-phosphate  (cytosol)

30. N-Acetylneuraminate lyase (ACNML), EC 4.1.3.3
   N-Acetylneuraminate => N-Acetyl-D-mannosamine + Pyruvate  (cytosol)

31. N-acetyl-D-mannosamine kinase (AMANK), EC 2.7.1.60
   N-Acetyl-D-mannosamine + ATP => N-Acetyl-D-mannosamine 6-phosphate + ADP + H+  (cytosol)
   Genes: SEED_fig_6666666_289153_peg_941

32. 2-dehydro-3-deoxy-6-phosphogalactonate aldolase (DDPGALA), EC 4.1.2.55
   2-Dehydro-3-deoxy-D-galactonate 6-phosphate <=> Glyceraldehyde 3-phosphate + Pyruvate  (cytosol)
   Genes: SEED_fig_6666666_289153_peg_2786

33. Tagatose-bisphosphate aldolase (TGBPA), EC 4.1.2.40
   D-Tagatose 1,6-biphosphate <=> Dihydroxyacetone phosphate + Glyceraldehyde 3-phosphate  (cytosol)
   Genes: SEED_fig_6666666_289153_peg_773

34. Glycerol-3-phosphate dehydrogenase (NADP) (G3PD2), EC 1.1.1.94
   Glycerol 3-phosphate + NADP+ <=> Dihydroxyacetone phosphate + H+ + NADPH  (cytosol)
   Genes: SEED_fig_6666666_289153_peg_1789

35. Rhamnulose-1-phosphate aldolase (RMPA), EC 4.1.2.19
   L-Rhamnulose 1-phosphate <=> Dihydroxyacetone phosphate + L-Lactaldehyde  (cytosol)

36. Lactaldehyde dehydrogenase (LCADi), EC 1.2.1.22
   H2O + L-Lactaldehyde + NAD+ => 2 H+ + L-Lactate + NADH  (cytosol)
   Genes: SEED_fig_6666666_289153_peg_1328 or SEED_fig_6666666_289153_peg_1850 or SEED_fig_6666666_289153_peg_1926 or SEED_fig_6666666_289153_peg_601

37. Lacaldehyde reductase (S-propane-1,2-diol forming) (LCARS), EC 1.1.1.77
   H+ + L-Lactaldehyde + NADH <=> (S)-Propane-1,2-diol + NAD+  (cytosol)
   Genes: SEED_fig_6666666_289153_peg_2137 or SEED_fig_6666666_289153_peg_2913

38. Alcohol dehydrogenase (glycerol) (ALCD19), EC 1.1.1.72
   D-Glyceraldehyde + H+ + NADH <=> Glycerol + NAD+  (cytosol)
   Genes: SEED_fig_6666666_289153_peg_1328 or SEED_fig_6666666_289153_peg_2137

39. Glycerol kinase (GLYK), EC 2.7.1.30
   ATP + Glycerol => ADP + Glycerol 3-phosphate + H+  (cytosol)
   Genes: SEED_fig_6666666_289153_peg_2773

40. Alcohol dehydrogenase (butanol) (ALCD4), EC 1.1.1, 1.1.1.-
   NAD+ + Butanol <=> Butanal + H+ + NADH  (cytosol)
   Genes: SEED_fig_6666666_289153_peg_2137

41. Aldehyde dehydrogenase (butanal, NAD) (ALDD4)
   Butanal + H2O + NAD+ => Butyrate (n-C4:0) + 2 H+ + NADH  (cytosol)
   Genes: SEED_fig_6666666_289153_peg_1926

42. Aldehyde dehydrogenase (propanal, NADP) (ALDD3y)
   H2O + NADP+ + Propanal => 2 H+ + NADPH + Propionate (n-C3:0)  (cytosol)
   Genes: SEED_fig_6666666_289153_peg_601

43. Acetate-CoA ligase (ADP-forming) (ACCOAL), EC 6.2.1.13
   ATP + CoA + Propionate (n-C3:0) => ADP + Phosphate + Propanoyl-CoA  (cytosol)
   Genes: SEED_fig_6666666_289153_peg_2339

44. Allantoate amidohydrolase (ALLTAMH), EC 3.5.3.9
   Allantoate + 2 H+ + 2 H2O => CO2 + 2 Ammonium + (-)-Ureidoglycolate  (cytosol)
   Genes: SEED_fig_6666666_289153_peg_3032

45. L-fucose isomerase (ARABDI), EC 5.3.1.3
   D Arabinose <=> D-Ribulose  (cytosol)
   Genes: SEED_fig_6666666_289153_peg_1369

46. L-arabinose isomerase (ARAI), EC 5.3.1.4
   L-Arabinose <=> L-Ribulose  (cytosol)

47. L-ribulokinase (L-ribulose) (RBK_L1), EC 2.7.1.16
   ATP + L-Ribulose => ADP + H+ + L-Ribulose 5-phosphate  (cytosol)

48. L-ribulose-phosphate 4-epimerase (RBP4E), EC 5.1.3.4
   L-Ribulose 5-phosphate <=> D-Xylulose 5-phosphate  (cytosol)
   Genes: SEED_fig_6666666_289153_peg_2827

49. 6-phospho-beta-glucosidase (BGLA1)
   H2O + 6pgg c => D-Glucose 6-phosphate + D-Glucose  (cytosol)

50. 3,5-cyclic-nucleotide phosphodiesterase (CDGUNPD)
   H2O + Cyclic diguanosine monophosphate => H+ + 5-Phosphoguanylyl(3->5)guanosine  (cytosol)
   Genes: SEED_fig_6666666_289153_peg_1173 or SEED_fig_6666666_289153_peg_1670 or SEED_fig_6666666_289153_peg_1887 or SEED_fig_6666666_289153_peg_2647 or SEED_fig_6666666_289153_peg_313

51. Cytidine hydrolase (CYTDH), EC 3.2.2.8
   Cytidine + H2O => Cytosine + D-Ribose  (cytosol)
   Genes: SEED_fig_6666666_289153_peg_2249 or SEED_fig_6666666_289153_peg_2775

52. Ribokinase (RBK), EC 2.7.1.15
   ATP + D-Ribose => ADP + H+ + Alpha-D-Ribose 5-phosphate  (cytosol)
   Genes: SEED_fig_6666666_289153_peg_1371

53. Phosphopentomutase (PPM), EC 5.4.2, 5.4.2.2, 5.4.2.7
   Alpha-D-Ribose 1-phosphate <=> Alpha-D-Ribose 5-phosphate  (cytosol)
   Genes: SEED_fig_6666666_289153_peg_1388 or SEED_fig_6666666_289153_peg_2379

54. Dihydroxyacetone phosphotransferase (DHAPT), EC 2.7.1.121
   Dihydroxyacetone + Phosphoenolpyruvate => Dihydroxyacetone phosphate + Pyruvate  (cytosol)
   Genes: SEED_fig_6666666_289153_peg_1868

55. Deoxyribokinase (DRBK), EC 2.7.1.15
   ATP + Deoxyribose => 2-Deoxy-D-ribose 5-phosphate + ADP + H+  (cytosol)

56. Deoxyribose-phosphate aldolase (DRPA), EC 4.1.2.4
   2-Deoxy-D-ribose 5-phosphate => Acetaldehyde + Glyceraldehyde 3-phosphate  (cytosol)
   Genes: SEED_fig_6666666_289153_peg_1925

57. Aldehyde dehydrogenase (acetaldehyde, NAD) (ALDD2x), EC 1.2.1.5
   Acetaldehyde + H2O + NAD+ => Acetate + 2 H+ + NADH  (cytosol)
   Genes: SEED_fig_6666666_289153_peg_1926 or SEED_fig_6666666_289153_peg_2679 or SEED_fig_6666666_289153_peg_2913 or SEED_fig_6666666_289153_peg_601

58. Aldehyde dehydrogenase (acetaldehyde, NADP) (ALDD2y), EC 1.2.1.5
   Acetaldehyde + H2O + NADP+ => Acetate + 2 H+ + NADPH  (cytosol)
   Genes: SEED_fig_6666666_289153_peg_601

59. Phosphopentomutase 2 (deoxyribose) (PPM2), EC 5.4.2.7
   2-Deoxy-D-ribose 1-phosphate <=> 2-Deoxy-D-ribose 5-phosphate  (cytosol)
   Genes: SEED_fig_6666666_289153_peg_2379

60. D(-)-tartrate dehydratase (DTARTD), EC 4.2.1.81
   D-tartrate => H2O + Oxaloacetate  (cytosol)
   Genes: SEED_fig_6666666_289153_peg_874

61. Beta-fructofuranosidase (FFSD), EC 3.2.1.26
   H2O + Sucrose 6-phosphate => D-Fructose + D-Glucose 6-phosphate  (cytosol)

62. Hexokinase (D-fructose:ATP) (HEX7), EC 2.7.1.4
   ATP + D-Fructose => ADP + D-Fructose 6-phosphate + H+  (cytosol)
   Genes: SEED_fig_6666666_289153_peg_2273 or SEED_fig_6666666_289153_peg_318

63. Formyl-CoA Transferase (FORCT), EC 2.8.3.16
   Formyl-CoA + Oxalate <=> Formate + Oxalyl-CoA  (cytosol)
   Genes: SEED_fig_6666666_289153_peg_508

64. Glycerol-2-phosphate phosphatase (G2PP), EC 3.1.3.19
   Glycerol 2-phosphate + H2O => Glycerol + Phosphate  (cytosol)
   Genes: SEED_fig_6666666_289153_peg_810

65. Galactarate dehydratase (GALCTD), EC 4.2.1.42
   D-Galactarate => 5-Dehydro-4-deoxy-D-glucarate + H2O  (cytosol)
   Genes: SEED_fig_6666666_289153_peg_2976

66. 5-dehydro-4-deoxyglucarate aldolase (GLCRAL), EC 4.1.2.20
   5-Dehydro-4-deoxy-D-glucarate => 2-Hydroxy-3-oxopropanoate + Pyruvate  (cytosol)

67. Hydroxypyruvate isomerase (HPYRI), EC 5.3.1.22
   Hydroxypyruvate <=> 2-Hydroxy-3-oxopropanoate  (cytosol)
   Genes: SEED_fig_6666666_289153_peg_2528

68. Tartronate semialdehyde reductase (TRSARr), EC 1.1.1.60
   2-Hydroxy-3-oxopropanoate + H+ + NADH <=> (R)-Glycerate + NAD+  (cytosol)
   Genes: SEED_fig_6666666_289153_peg_3050 or SEED_fig_6666666_289153_peg_464

69. Galactonate dehydratase (GALCTND), EC 4.2.1.6
   D-Galactonate => 2-Dehydro-3-deoxy-D-galactonate + H2O  (cytosol)
   Genes: SEED_fig_6666666_289153_peg_2786 or SEED_fig_6666666_289153_peg_2795

70. 2-dehydro-3-deoxygalactonokinase (DDGALK), EC 2.7.1.58
   2-Dehydro-3-deoxy-D-galactonate + ATP => 2-Dehydro-3-deoxy-D-galactonate 6-phosphate + ADP + H+  (cytosol)
   Genes: SEED_fig_6666666_289153_peg_2787

71. A-galactosidase (melibiose) (GALS3), EC 3.2.1.22
   H2O + Melibiose => D-Galactose + D-Glucose  (cytosol)
   Genes: SEED_fig_6666666_289153_peg_2788 or SEED_fig_6666666_289153_peg_2877

72. Galactokinase (GALKr), EC 2.7.1.6
   ATP + D-Galactose <=> ADP + Alpha-D-Galactose 1-phosphate + H+  (cytosol)

73. UDPglucose--hexose-1-phosphate uridylyltransferase (UGLT), EC 2.7.7.12
   Alpha-D-Galactose 1-phosphate + UDPglucose <=> D-Glucose 1-phosphate + UDPgalactose  (cytosol)

74. UDPglucose 4-epimerase (UDPG4E), EC 5.1.3.2
   UDPglucose <=> UDPgalactose  (cytosol)
   Genes: SEED_fig_6666666_289153_peg_1383 or SEED_fig_6666666_289153_peg_376

75. Galactitol-1-phosphate dehydrogenase (GLTPD), EC 1.1.1.251, 1.1.1.
   Galactitol 1-phosphate + NAD+ <=> H+ + NADH + D-Tagatose 6-phosphate  (cytosol)
   Genes: SEED_fig_6666666_289153_peg_1856 or SEED_fig_6666666_289153_peg_2150

76. Phosphofructokinase (PFK_2), EC 2.7.1.56
   ATP + D-Tagatose 6-phosphate => ADP + H+ + D-Tagatose 1,6-biphosphate  (cytosol)
   Genes: SEED_fig_6666666_289153_peg_773

77. Glucuronate isomerase (D-glucuronate) (GUI1), EC 5.3.1.12
   D-Glucuronate <=> D-Fructuronate  (cytosol)
   Genes: SEED_fig_6666666_289153_peg_2879

78. Mannonate oxidoreductase (MANAO), EC 1.1.1.57
   D-Mannonate + NAD+ <=> D-Fructuronate + H+ + NADH  (cytosol)
   Genes: SEED_fig_6666666_289153_peg_2878 or SEED_fig_6666666_289153_peg_543

79. Glucuronate isomerase (D-galacturonate) (GUI2), EC 5.3.1.12
   D-Galacturonate <=> D-Tagaturonate  (cytosol)
   Genes: SEED_fig_6666666_289153_peg_2879

80. 3-hydroxyadipyl-CoA dehydrogenase (NAD+) (HADPCOADH3), EC 1.1.1.35
   (3S)-3-Hydroxyadipyl-CoA + NAD+ <=> H+ + NADH + 3-Oxoadipyl-CoA  (cytosol)
   Genes: SEED_fig_6666666_289153_peg_2576

81. Hydroxypyruvate reductase (NADH) (HPYRRx), EC 1.1.1.81
   H+ + Hydroxypyruvate + NADH => (R)-Glycerate + NAD+  (cytosol)
   Genes: SEED_fig_6666666_289153_peg_1408 or SEED_fig_6666666_289153_peg_2979 or SEED_fig_6666666_289153_peg_423 or SEED_fig_6666666_289153_peg_506 or SEED_fig_6666666_289153_peg_925

82. Hydroxypyruvate reductase (NADPH) (HPYRRy), EC 1.1.1.81
   H+ + Hydroxypyruvate + NADPH => (R)-Glycerate + NADP+  (cytosol)
   Genes: SEED_fig_6666666_289153_peg_506 or SEED_fig_6666666_289153_peg_925

83. Ketoinositol reductase (INOSR)
   Myo-Inositol + NADP+ <=> H+ + NADPH + 2-Inosose  (cytosol)
   Genes: SEED_fig_6666666_289153_peg_2982 or SEED_fig_6666666_289153_peg_530

84. B-galactosidase (LACZpp), EC 3.2.1.23
   H2O + Lactose => D-Galactose + D-Glucose  (periplasm)

85. Malate decarboxylating oxidoreductase (decarboxylating) (MALDDH), EC 1.1.1.83
   D-Malate + NAD+ => CO2 + NADH + Pyruvate  (cytosol)
   Genes: SEED_fig_6666666_289153_peg_2746

86. 2-methylcitrate dehydratase (MCITD), EC 4.2.1.79
   2-Methylcitrate => Cis-2-Methylaconitate + H2O  (cytosol)

87. 2-methylisocitrate dehydratase (MICITDr), EC 4.2.1.99
   Cis-2-Methylaconitate + H2O <=> Methylisocitrate  (cytosol)
   Genes: SEED_fig_6666666_289153_peg_2715 or SEED_fig_6666666_289153_peg_3143

88. Maltodextrin glucosidase (maltoheptaose) (MLTG5), EC 3.2.1.20
   H2O + Maltoheptaose => D-Glucose + Maltohexaose  (cytosol)
   Genes: SEED_fig_6666666_289153_peg_2877 or SEED_fig_6666666_289153_peg_598

89. Methylmalonyl-CoA mutase (MMM)
   Succinyl-CoA => (S)-Methylmalonyl-CoA  (cytosol)
   Genes: SEED_fig_6666666_289153_peg_201

90. Methylmalonyl-CoA epimerase (MME), EC 5.1.99.1
   (R)-Methylmalonyl-CoA <=> (S)-Methylmalonyl-CoA  (cytosol)
   Genes: SEED_fig_6666666_289153_peg_385

91. Methylmalonyl-CoA mutase (MMM2), EC 5.4.99.2
   Succinyl-CoA => (R)-Methylmalonyl-CoA  (cytosol)
   Genes: SEED_fig_6666666_289153_peg_1341 or SEED_fig_6666666_289153_peg_1978 or SEED_fig_6666666_289153_peg_201

92. D-mannonate hydrolyase (MNNH), EC 4.2.1.8
   D-Mannonate => 2-Dehydro-3-deoxy-D-gluconate + H2O  (cytosol)
   Genes: SEED_fig_6666666_289153_peg_2871

93. 2-dehydro-3-deoxygluconokinase (DDGLK), EC 2.7.1.45
   2-Dehydro-3-deoxy-D-gluconate + ATP => 2-Dehydro-3-deoxy-D-gluconate 6-phosphate + ADP + H+  (cytosol)
   Genes: SEED_fig_6666666_289153_peg_2725

94. Maltooligosyltrehalose synthase (maltoheptaose) (MOTS4)
   Maltoheptaose => Maltopentaosyltrehalose  (cytosol)

95. Maltooligosyltrehalose trehalohydrolase (maltopentaosyltrehalose) (MOTH4)
   H2O + Maltopentaosyltrehalose => Maltopentaose + Trehalose  (cytosol)
   Genes: SEED_fig_6666666_289153_peg_2919

96. 3-oxoacid CoA-transferase (Succinyl-CoA: 3-methylbutanoate) (OCOAT2r)
   Succinyl-CoA + 3-Methylbutanoic acid <=> Succinate + Isovaleryl-CoA  (cytosol)

97. 4-methyl-2-oxopentaoate dehydrogenase (ferredoxin) (VOR1b)
   4-Methyl-2-oxopentanoate + CoA + Ferredoxin (oxidized form 4:2) <=> CO2 + H+ + Isovaleryl-CoA + Ferredoxin (reduced form 4:2)  (cytosol)

98. 2-oxopent-4-enoate hydratase (OP4ENH), EC 4.2.1.80
   H2O + 2-Oxopent-4-enoate => 4-Hydroxy-2-oxopentanoate  (cytosol)

99. 4-hydroxy-2-oxopentanoate aldolase (HOPNTAL), EC 4.1.3.39
   4-Hydroxy-2-oxopentanoate => Acetaldehyde + Pyruvate  (cytosol)

100. Phenylacetate-CoA ligase (PACCOAL), EC 6.2.1.30
   ATP + CoA + Phenylacetic acid => AMP + Phenylacetyl-CoA + Diphosphate  (cytosol)
   Genes: SEED_fig_6666666_289153_peg_1544

101. Phosphoglycolate phosphatase (PGLYCP), EC 3.1.3.18
   2-Phosphoglycolate + H2O => Glycolate + Phosphate  (cytosol)
   Genes: SEED_fig_6666666_289153_peg_1162 or SEED_fig_6666666_289153_peg_2490 or SEED_fig_6666666_289153_peg_458

102. Glycolate oxidase (GLYCTO2)
   Glycolate + Ubiquinone-8 => Glyoxylate + Ubiquinol-8  (cytosol)
   Genes: SEED_fig_6666666_289153_peg_2908 or (SEED_fig_6666666_289153_peg_2906 and SEED_fig_6666666_289153_peg_2907) or (SEED_fig_6666666_289153_peg_2906 and SEED_fig_6666666_289153_peg_2908) or (SEED_fig_6666666_289153_peg_2906 and SEED_fig_6666666_289153_peg_2907 and SEED_fig_6666666_289153_peg_2908)

103. Glycolate oxidase (GLYCTO3)
   Glycolate + Menaquinone 8 => Glyoxylate + Menaquinol 8  (cytosol)
   Genes: SEED_fig_6666666_289153_peg_2908 or (SEED_fig_6666666_289153_peg_2906 and SEED_fig_6666666_289153_peg_2907) or (SEED_fig_6666666_289153_peg_2906 and SEED_fig_6666666_289153_peg_2908) or (SEED_fig_6666666_289153_peg_2906 and SEED_fig_6666666_289153_peg_2907 and SEED_fig_6666666_289153_peg_2908)

104. Glycolate oxidase (GLYCTO4)
   2-Demethylmenaquinone 8 + Glycolate => 2-Demethylmenaquinol 8 + Glyoxylate  (cytosol)
   Genes: SEED_fig_6666666_289153_peg_2908 or (SEED_fig_6666666_289153_peg_2906 and SEED_fig_6666666_289153_peg_2907) or (SEED_fig_6666666_289153_peg_2906 and SEED_fig_6666666_289153_peg_2908) or (SEED_fig_6666666_289153_peg_2906 and SEED_fig_6666666_289153_peg_2907 and SEED_fig_6666666_289153_peg_2908)

105. Phosphomannomutase (PMANM), EC 5.4.2.8
   D-Mannose 1-phosphate <=> D-Mannose 6-phosphate  (cytosol)
   Genes: SEED_fig_6666666_289153_peg_1388

106. L-rhamnose isomerase (RMI), EC 5.3.1.14
   L-Rhamnose <=> L-Rhamnulose  (cytosol)

107. Rhamnulokinase (RMK), EC 2.7.1.5
   ATP + L-Rhamnulose => ADP + H+ + L-Rhamnulose 1-phosphate  (cytosol)

108. Sucrose hydrolyzing enzyme (SUCR), EC 3.2.1.48
   H2O + Sucrose => D-Fructose + D-Glucose  (cytosol)
   Genes: SEED_fig_6666666_289153_peg_598

109. Uridine hydrolase (URIH), EC 3.2.2.3
   H2O + Uridine => D-Ribose + Uracil  (cytosol)
   Genes: SEED_fig_6666666_289153_peg_2249 or SEED_fig_6666666_289153_peg_2775

110. Xylose isomerase (XYLI1), EC 5.3.1.5
   D-Xylose <=> D-Xylulose  (cytosol)

111. Xylulokinase (XYLK), EC 2.7.1.17
   ATP + D-Xylulose => ADP + H+ + D-Xylulose 5-phosphate  (cytosol)
   Genes: SEED_fig_6666666_289153_peg_546

112. Gamma-glutamyl-gamma aminobutyric acid dehydrogenase (GGGABADr), EC 1.2.1.-
   Gamma-glutamyl-gamma-butyraldehyde + H2O + NADP+ <=> Gamma-glutamyl-gamma aminobutyric acid + 2 H+ + NADPH  (cytosol)

113. Gamma-glutamyl-gamma-aminobutyric acid hydrolase (GGGABAH), EC 3.5.1.94
   Gamma-glutamyl-gamma aminobutyric acid + H2O => 4-Aminobutanoate + L-Glutamate  (cytosol)

114. Gamma glutamyl putrescine synthase (GGPTRCS), EC 6.3.1.11
   ATP + L-Glutamate + Putrescine => ADP + Gamma-glutamyl-putrescine + H+ + Phosphate  (cytosol)
   Genes: SEED_fig_6666666_289153_peg_339

115. Gamma glutamyl putrescine oxidase (GGPTRCO)
   Gamma-glutamyl-putrescine + H2O + O2 => Gamma-glutamyl-gamma-butyraldehyde + Hydrogen peroxide + Ammonium  (cytosol)
   Genes: SEED_fig_6666666_289153_peg_350